Pathway: Biosynthesis of cofactors - Jeotgalibacillus malaysiensis (part 2 of 2)
KEGG pathway jeo01240
Organism: Jeotgalibacillus malaysiensis (Prokaryotes > Bacteria > Bacilli > Jeotgalibacillus)
Derived from the reference map by orthology, which does not show that the pathway is active here.

Heme biosynthesis, plants and bacteria, glutamate => heme (module M00121, partly present):
(10) Protoporphyrin => Heme. Protoporphyrin + Fe2+ <=> Heme + 2 H+ (R00310, EC 4.98.1.1). Catalysed by protoporphyrin/coproporphyrin ferrochelatase: JMA_13520.

Cobalamin biosynthesis, cobyrinate a,c-diamide => cobalamin (module M00122, partly present):
(1) Cob(II)yrinate a,c diamide => Adenosyl cobyrinate a,c diamide. 2 ATP + 2 Cob(II)yrinate a,c diamide + [Reduced NADPH---hemoprotein reductase] <=> 2 Triphosphate + 2 Adenosyl cobyrinate a,c diamide + [Oxidized NADPH---hemoprotein reductase] (R12184, EC 2.5.1.17). Catalysed by cob(I)alamin adenosyltransferase: JMA_30650.
(2) Adenosyl cobyrinate a,c diamide => Adenosyl cobyrinate hexaamide. Reaction R05225. No gene is listed for this step.
(3) Adenosyl cobyrinate hexaamide => Adenosyl cobinamide. ATP + Adenosyl cobyrinate hexaamide + (R)-1-Aminopropan-2-ol <=> ADP + Orthophosphate + Adenosyl cobinamide (R07302, EC 6.3.1.10). Catalysed by adenosylcobinamide-phosphate synthase: JMA_30710.
(4) Adenosyl cobinamide => Adenosyl cobinamide phosphate. Adenosyl cobinamide + ATP <=> Adenosyl cobinamide phosphate + ADP (R05221, EC 2.7.1.156). Catalysed by adenosylcobinamide kinase / adenosylcobinamide-phosphate guanylyltransferase: JMA_30660, JMA_30690. Alternatively: Adenosyl cobinamide + GTP <=> Adenosyl cobinamide phosphate + GDP (R06558, EC 2.7.1.156). Catalysed by adenosylcobinamide kinase / adenosylcobinamide-phosphate guanylyltransferase: JMA_30660, JMA_30690.
* Alternative to steps 3-4: Adenosyl cobyrinate hexaamide => Adenosyl cobinamide phosphate. Adenosyl cobyrinate hexaamide + D-1-Aminopropan-2-ol O-phosphate + ATP <=> Adenosyl cobinamide phosphate + ADP + Orthophosphate (R06529, EC 6.3.1.10). Catalysed by adenosylcobinamide-phosphate synthase: JMA_30710.
(5) Adenosyl cobinamide phosphate => Adenosine-GDP-cobinamide. Adenosyl cobinamide phosphate + GTP <=> Adenosine-GDP-cobinamide + Diphosphate (R05222, EC 2.7.7.62). Catalysed by adenosylcobinamide kinase / adenosylcobinamide-phosphate guanylyltransferase: JMA_30660, JMA_30690.
(6) New starting compound: Dimethylbenzimidazole => N1-(5-Phospho-alpha-D-ribosyl)-5,6-dimethylbenzimidazole. Reaction R04148. No gene is listed for this step.
(7) N1-(5-Phospho-alpha-D-ribosyl)-5,6-dimethylbenzimidazole => alpha-Ribazole. N1-(5-Phospho-alpha-D-ribosyl)-5,6-dimethylbenzimidazole + H2O <=> alpha-Ribazole + Orthophosphate (R04594, EC 3.1.3.73). Catalysed by alpha-ribazole phosphatase: JMA_30670.
(8) Adenosine-GDP-cobinamide + alpha-Ribazole => Cobamide coenzyme. Cobamide coenzyme + GMP <=> Adenosine-GDP-cobinamide + alpha-Ribazole (R05223, EC 2.7.8.26). Catalysed by adenosylcobinamide-GDP ribazoletransferase: JMA_30680.

Pimeloyl-ACP biosynthesis, BioC-BioH pathway, malonyl-ACP => pimeloyl-ACP (module M00572, partly present):
(1) Malonyl-[acyl-carrier protein] => Malonyl-[acp] methyl ester. Reaction R09543. No gene is listed for this step.
(2) Malonyl-[acp] methyl ester => 3-Ketoglutaryl-[acp] methyl ester. Malonyl-[acp] methyl ester + Malonyl-[acyl-carrier protein] <=> 3-Ketoglutaryl-[acp] methyl ester + CO2 + Acyl-carrier protein (R10115, EC 2.3.1.179). Catalysed by 3-oxoacyl-[acyl-carrier-protein] synthase II: JMA_14020.
(3) 3-Ketoglutaryl-[acp] methyl ester => 3-Hydroxyglutaryl-[acp] methyl ester. 3-Ketoglutaryl-[acp] methyl ester + NADPH + H+ <=> 3-Hydroxyglutaryl-[acp] methyl ester + NADP+ (R10116, EC 1.1.1.100). Catalysed by 3-oxoacyl-[acyl-carrier protein] reductase: JMA_02530, JMA_07160, JMA_16480, JMA_17470, JMA_19020, JMA_27970, JMA_33270.
(4) 3-Hydroxyglutaryl-[acp] methyl ester => Enoylglutaryl-[acp] methyl ester. 3-Hydroxyglutaryl-[acp] methyl ester <=> Enoylglutaryl-[acp] methyl ester + H2O (R10117, EC 4.2.1.59). Catalysed by 3-hydroxyacyl-[acyl-carrier-protein] dehydratase: JMA_29930.
(5) Enoylglutaryl-[acp] methyl ester => Glutaryl-[acp] methyl ester. Enoylglutaryl-[acp] methyl ester + NADPH + H+ <=> Glutaryl-[acp] methyl ester + NADP+ (R10118, EC 1.3.1.10). Catalysed by enoyl-[acyl-carrier protein] reductase I: JMA_14260.
(6) Glutaryl-[acp] methyl ester => 3-Ketopimeloyl-[acp] methyl ester. Glutaryl-[acp] methyl ester + Malonyl-[acyl-carrier protein] <=> 3-Ketopimeloyl-[acp] methyl ester + CO2 + Acyl-carrier protein (R10119, EC 2.3.1.179). Catalysed by 3-oxoacyl-[acyl-carrier-protein] synthase II: JMA_14020.
(7) 3-Ketopimeloyl-[acp] methyl ester => 3-Hydroxypimeloyl-[acp] methyl ester. 3-Ketopimeloyl-[acp] methyl ester + NADPH + H+ <=> 3-Hydroxypimeloyl-[acp] methyl ester + NADP+ (R10120, EC 1.1.1.100). Catalysed by 3-oxoacyl-[acyl-carrier protein] reductase: JMA_02530, JMA_07160, JMA_16480, JMA_17470, JMA_19020, JMA_27970, JMA_33270.
(8) 3-Hydroxypimeloyl-[acp] methyl ester => Enoylpimeloyl-[acp] methyl ester. 3-Hydroxypimeloyl-[acp] methyl ester <=> Enoylpimeloyl-[acp] methyl ester + H2O (R10121, EC 4.2.1.59). Catalysed by 3-hydroxyacyl-[acyl-carrier-protein] dehydratase: JMA_29930.
(9) Enoylpimeloyl-[acp] methyl ester => Pimeloyl-[acyl-carrier protein] methyl ester. Enoylpimeloyl-[acp] methyl ester + NADPH + H+ <=> Pimeloyl-[acyl-carrier protein] methyl ester + NADP+ (R10122, EC 1.3.1.10). Catalysed by enoyl-[acyl-carrier protein] reductase I: JMA_14260.
(10) Pimeloyl-[acyl-carrier protein] methyl ester => Pimeloyl-[acyl-carrier protein]. Reaction R09725. No gene is listed for this step.

Thiamine biosynthesis, prokaryotes, AIR (+ DXP/glycine) => TMP/TPP (module M00895, partly present):
(1) Sulfur-carrier protein => Adenylyl-[sulfur-carrier protein]. Sulfur-carrier protein + ATP <=> Adenylyl-[sulfur-carrier protein] + Diphosphate (R07459, EC 2.7.7.73). Catalysed by sulfur carrier protein ThiS adenylyltransferase: JMA_36380.
(2) Adenylyl-[sulfur-carrier protein] => Thiocarboxy-[sulfur-carrier protein]. [Enzyme]-S-sulfanylcysteine + Adenylyl-[sulfur-carrier protein] + Reduced acceptor <=> AMP + Thiocarboxy-[sulfur-carrier protein] + [Enzyme]-cysteine + Acceptor (R07461, EC 2.8.1.4). Catalysed by tRNA uracil 4-sulfurtransferase: JMA_24600.
(3) New starting compound: Glycine => Iminoglycine. Glycine + Oxygen <=> Iminoglycine + Hydrogen peroxide (R07463, EC 1.4.3.19). Catalysed by glycine oxidase: JMA_36350.
(4) 1-Deoxy-D-xylulose 5-phosphate + Iminoglycine + Thiocarboxy-[sulfur-carrier protein] => 2-[(2R,5Z)-2-Carboxy-4-methylthiazol-5(2H)-ylidene]ethyl phosphate. 1-Deoxy-D-xylulose 5-phosphate + Iminoglycine + Thiocarboxy-[sulfur-carrier protein] <=> 2-[(2R,5Z)-2-Carboxy-4-methylthiazol-5(2H)-ylidene]ethyl phosphate + Sulfur-carrier protein + 2 H2O (R10247, EC 2.8.1.10). Catalysed by thiazole synthase: JMA_36370.
(5) 2-[(2R,5Z)-2-Carboxy-4-methylthiazol-5(2H)-ylidene]ethyl phosphate <=> 2-(2-Carboxy-4-methylthiazol-5-yl)ethyl phosphate (R09977, EC 5.3.99.10). Catalysed by thiazole tautomerase (transcriptional regulator TenI): JMA_36340.
(6) New starting compound: Aminoimidazole ribotide => 4-Amino-2-methyl-5-(phosphooxymethyl)pyrimidine. Reaction R03472. No gene is listed for this step.
(7) 4-Amino-2-methyl-5-(phosphooxymethyl)pyrimidine => 4-Amino-5-hydroxymethyl-2-methylpyrimidine diphosphate. ATP + 4-Amino-2-methyl-5-(phosphooxymethyl)pyrimidine <=> ADP + 4-Amino-5-hydroxymethyl-2-methylpyrimidine diphosphate (R04509, EC 2.7.4.7). Catalysed by hydroxymethylpyrimidine/phosphomethylpyrimidine kinase: JMA_10730.
(8) 4-Amino-5-hydroxymethyl-2-methylpyrimidine diphosphate + 2-(2-Carboxy-4-methylthiazol-5-yl)ethyl phosphate => Thiamin monophosphate. 4-Amino-5-hydroxymethyl-2-methylpyrimidine diphosphate + 2-(2-Carboxy-4-methylthiazol-5-yl)ethyl phosphate <=> Thiamin monophosphate + Diphosphate + CO2 (R10712, EC 2.5.1.3). Catalysed by thiamine-phosphate pyrophosphorylase: JMA_10740.
(9) Thiamin monophosphate => Thiamin diphosphate. Reaction R00617. No gene is listed for this step.

De novo pyrimidine biosynthesis, glutamine (+ PRPP) => UMP (module M00051, partly present):
(1) L-Glutamine => Carbamoyl phosphate. 2 ATP + L-Glutamine + HCO3- + H2O <=> 2 ADP + Orthophosphate + L-Glutamate + Carbamoyl phosphate (R00575, EC 6.3.5.5). Catalysed by carbamoyl-phosphate synthase large subunit: JMA_16190, JMA_31900; carbamoyl-phosphate synthase small subunit: JMA_16180, JMA_31890.
(2) Carbamoyl phosphate => N-Carbamoyl-L-aspartate. Carbamoyl phosphate + L-Aspartate <=> Orthophosphate + N-Carbamoyl-L-aspartate (R01397, EC 2.1.3.2). Catalysed by aspartate carbamoyltransferase catalytic subunit: JMA_16160.
(3) N-Carbamoyl-L-aspartate => (S)-Dihydroorotate. (S)-Dihydroorotate + H2O <=> N-Carbamoyl-L-aspartate (R01993, EC 3.5.2.3). Catalysed by dihydroorotase: JMA_16170.
(4) (S)-Dihydroorotate => Orotate. (S)-Dihydroorotate + NAD+ <=> Orotate + H+ + NADH (R01869, EC 1.3.1.14). Catalysed by dihydroorotate dehydrogenase electron transfer subunit: JMA_16200; dihydroorotate dehydrogenase (NAD+) catalytic subunit: JMA_16210.
(5) Orotate + 5-Phospho-alpha-D-ribose 1-diphosphate => Orotidine 5'-phosphate. Orotidine 5'-phosphate + Diphosphate <=> Orotate + 5-Phospho-alpha-D-ribose 1-diphosphate (R01870, EC 2.4.2.10). Catalysed by orotate phosphoribosyltransferase: JMA_16230.
(6) Orotidine 5'-phosphate => UMP. Orotidine 5'-phosphate <=> UMP + CO2 (R00965, EC 4.1.1.23). Catalysed by orotidine-5'-phosphate decarboxylase: JMA_16220.

NAD biosynthesis, tryptophan => quinolinate => NAD (module M00912, partly present):
(1) L-Tryptophan => L-Formylkynurenine. L-Tryptophan + Oxygen <=> L-Formylkynurenine (R00678, EC 1.13.11.11). Catalysed by tryptophan 2,3-dioxygenase: JMA_14430.
(2) L-Formylkynurenine => L-Kynurenine. L-Formylkynurenine + H2O <=> Formate + L-Kynurenine (R01959, EC 3.5.1.9). Catalysed by arylformamidase: JMA_13120.
(3) L-Kynurenine => 3-Hydroxy-L-kynurenine. Reaction R01960. No gene is listed for this step.
(4) 3-Hydroxy-L-kynurenine => 3-Hydroxyanthranilate. 3-Hydroxy-L-kynurenine + H2O <=> 3-Hydroxyanthranilate + L-Alanine (R02668, EC 3.7.1.3). Catalysed by kynureninase: JMA_13110.
(5) 3-Hydroxyanthranilate => 2-Amino-3-carboxymuconate semialdehyde. Reaction R02665. No gene is listed for this step.
(6) 2-Amino-3-carboxymuconate semialdehyde => Quinolinate. Quinolinate + H2O <=> 2-Amino-3-carboxymuconate semialdehyde (R04293). Non-enzymatic.
(7) Quinolinate => Nicotinate D-ribonucleotide. Reaction R03348 (JMA_35840), as in step 3 of module M00115.
(8) Nicotinate D-ribonucleotide => Deamino-NAD+. Reaction R03005 (JMA_22740), as in step 4 of module M00115.
(9) Deamino-NAD+ => NAD+. Reaction R00189 (JMA_11020), as in step 5 of module M00115.

Further reactions:
* Cobyrinate => Cob(II)yrinate a,c diamide. Cobyrinate + 2 L-Glutamine + 2 ATP + 2 H2O <=> Cob(II)yrinate a,c diamide + 2 L-Glutamate + 2 ADP + 2 Orthophosphate (R05815, EC 6.3.5.11). Catalysed by cobyrinic acid a,c-diamide synthase: JMA_09350.
* Hydrogenobyrinate => Hydrogenobyrinate a,c diamide. Hydrogenobyrinate + 2 L-Glutamine + 2 ATP + 2 H2O <=> Hydrogenobyrinate a,c diamide + 2 Orthophosphate + 2 L-Glutamate + 2 ADP (R05224, EC 6.3.5.9). Catalysed by cobyrinic acid a,c-diamide synthase: JMA_09350.
* 2-Methoxy-6-all-trans-polyprenyl-1,4-benzoquinol => 5-Methoxy-2-methyl-3-(all-trans-polyprenyl)benzene-1,4-diol. S-Adenosyl-L-methionine + 2-Methoxy-6-all-trans-polyprenyl-1,4-benzoquinol <=> S-Adenosyl-L-homocysteine + 5-Methoxy-2-methyl-3-(all-trans-polyprenyl)benzene-1,4-diol (R09737, EC 2.1.1.201). Catalysed by demethylmenaquinone methyltransferase / 2-methoxy-6-polyprenyl-1,4-benzoquinol methylase: JMA_19890.
* D-Glucose 1-phosphate => UDP-glucose. UTP + D-Glucose 1-phosphate <=> Diphosphate + UDP-glucose (R00289, EC 2.7.7.9). Catalysed by UTP--glucose-1-phosphate uridylyltransferase: JMA_28930, JMA_34010.
* UDP-glucose => UDP-glucuronate. UDP-glucose + H2O + 2 NAD+ <=> UDP-glucuronate + 2 NADH + 2 H+ (R00286, EC 1.1.1.22). Catalysed by UDPglucose 6-dehydrogenase: JMA_33780.
* 2-Oxo-3-hydroxy-4-phosphobutanoate <=> O-Phospho-4-hydroxy-L-threonine. O-Phospho-4-hydroxy-L-threonine + 2-Oxoglutarate <=> 2-Oxo-3-hydroxy-4-phosphobutanoate + L-Glutamate (R05085, EC 2.6.1.52). Catalysed by phosphoserine aminotransferase: JMA_29740.
* Thiamin monophosphate => Thiamine. Thiamin monophosphate + H2O <=> Thiamine + Orthophosphate (R02135, EC 3.1.3.1). Catalysed by alkaline phosphatase: JMA_28910.
* Thiamine => Thiamin diphosphate. ATP + Thiamine <=> AMP + Thiamin diphosphate (R00619, EC 2.7.6.2). Catalysed by thiamine pyrophosphokinase: JMA_16380.
* Dethiobiotin => Biotin. Dethiobiotin + Sulfur donor + 2 S-Adenosyl-L-methionine + 2 e- + 2 H+ <=> Biotin + 2 L-Methionine + 2 5'-Deoxyadenosine (R01078, EC 2.8.1.6). Catalysed by biotin synthase: JMA_08590.
* 3-Aminopropanal => beta-Alanine. 3-Aminopropanal + NAD+ + H2O <=> beta-Alanine + NADH + H+ (R00904, EC 1.2.1.3). Catalysed by aldehyde dehydrogenase (NAD+): JMA_12520.
* [Lipoyl-carrier protein E2]-N6-octanoyl-L-lysine => Enzyme N6-(dihydrolipoyl)lysine. [Lipoyl-carrier protein E2]-N6-octanoyl-L-lysine + [Fe-S] cluster scaffold protein carrying a [4Fe-4S]2+ cluster + 2 S-Adenosyl-L-methionine + 2 Reduced [2Fe-2S] ferredoxin + 8 H+ <=> Enzyme N6-(dihydrolipoyl)lysine + [Fe-S] cluster scaffold protein + 2 Hydrogen sulfide + 4 Fe2+ + 2 L-Methionine + 2 5'-Deoxyadenosine + 2 Oxidized [2Fe-2S] ferredoxin (R12423, EC 2.8.1.8). Catalysed by lipoyl synthase: JMA_10700.
* D-Ribose 5-phosphate + D-Glyceraldehyde 3-phosphate + L-Glutamine => Pyridoxal phosphate. D-Ribose 5-phosphate + D-Glyceraldehyde 3-phosphate + L-Glutamine <=> Pyridoxal phosphate + L-Glutamate + 3 H2O + Orthophosphate (R10089, EC 4.3.3.6). Catalysed by pyridoxal 5'-phosphate synthase pdxS subunit: JMA_00210; pyridoxal 5'-phosphate synthase pdxT subunit: JMA_00220.
* 4-Amino-4-deoxychorismate => 4-Aminobenzoate. 4-Amino-4-deoxychorismate <=> 4-Aminobenzoate + Pyruvate (R05553, EC 4.1.3.38). Catalysed by 4-amino-4-deoxychorismate lyase: JMA_00960.
* Phylloquinone => Phylloquinol. Phylloquinone + NADH + H+ <=> Phylloquinol + NAD+ (R03816, EC 1.6.5.2). Catalysed by NAD(P)H dehydrogenase (quinone): JMA_12910; NAD(P)H dehydrogenase (quinone): JMA_08610.
* Heme => Heme O. Heme + H2O + trans,trans-Farnesyl diphosphate <=> Heme O + Diphosphate (R07411, EC 2.5.1.141). Catalysed by heme o synthase: JMA_15520.
* Heme O => Heme A. Heme O + H2O + 2 Acceptor <=> Heme A + 2 Reduced acceptor (R07412, EC 1.17.99.9). Catalysed by heme a synthase: JMA_15510.
* GTP => 7,8-Dihydroneopterin 3'-triphosphate. GTP + H2O <=> 7,8-Dihydroneopterin 3'-triphosphate + Formate (R00424, EC 3.5.4.16). Catalysed by GTP cyclohydrolase IA: JMA_19920.
* 7,8-Dihydroneopterin 3'-triphosphate => 6-Pyruvoyltetrahydropterin. 7,8-Dihydroneopterin 3'-triphosphate <=> 6-Pyruvoyltetrahydropterin + Triphosphate (R04286, EC 4.2.3.12). Catalysed by 6-pyruvoyltetrahydropterin/6-carboxytetrahydropterin synthase: JMA_18370.
* 4-Methyl-5-(2-phosphooxyethyl)thiazole + 4-Amino-5-hydroxymethyl-2-methylpyrimidine diphosphate => Thiamin monophosphate. 4-Amino-5-hydroxymethyl-2-methylpyrimidine diphosphate + 4-Methyl-5-(2-phosphooxyethyl)thiazole <=> Diphosphate + Thiamin monophosphate (R03223, EC 2.5.1.3). Catalysed by thiamine-phosphate pyrophosphorylase: JMA_10740.
* Menaquinone => Menaquinol. Menaquinone + H+ + NADH <=> Menaquinol + NAD+ (R02964, EC 1.6.5.2). Catalysed by NAD(P)H dehydrogenase (quinone): JMA_12910; NAD(P)H dehydrogenase (quinone): JMA_08610.
* NAD+ => NADP+. ATP + NAD+ <=> ADP + NADP+ (R00104, EC 2.7.1.23). Catalysed by NAD+ kinase: JMA_14220, JMA_24540.
* Dihydrofolate <=> Folate. Dihydrofolate + NAD+ <=> Folate + NADH + H+ (R02235, EC 1.5.1.3). Catalysed by dihydrofolate reductase: JMA_19180, JMA_42480.
* Folate => Tetrahydrofolate. Tetrahydrofolate + 2 NAD+ <=> Folate + 2 NADH + 2 H+ (R00937, EC 1.5.1.3). Catalysed by dihydrofolate reductase: JMA_19180, JMA_42480.
* Tetrahydrofolate <=> THF-L-glutamate. ATP + Tetrahydrofolate + L-Glutamate <=> ADP + Orthophosphate + THF-L-glutamate (R00942, EC 6.3.2.17). Catalysed by dihydrofolate synthase / folylpolyglutamate synthase: JMA_23550.
* Folate => Tetrahydrofolate. Tetrahydrofolate + 2 NADP+ <=> Folate + 2 NADPH + 2 H+ (R00940, EC 1.5.1.3). Catalysed by dihydrofolate reductase: JMA_19180, JMA_42480.
* Dihydrofolate <=> Folate. Dihydrofolate + NADP+ <=> Folate + NADPH + H+ (R02236, EC 1.5.1.3). Catalysed by dihydrofolate reductase: JMA_19180, JMA_42480.
* Thiamine => 5-(2-Hydroxyethyl)-4-methylthiazole + 4-Amino-5-hydroxymethyl-2-methylpyrimidine. Thiamine + H2O <=> 4-Amino-5-hydroxymethyl-2-methylpyrimidine + 5-(2-Hydroxyethyl)-4-methylthiazole + H+ (R02133, EC 3.5.99.2). Catalysed by thiaminase (transcriptional activator TenA): JMA_10710.
* 4-Amino-5-hydroxymethyl-2-methylpyrimidine => 4-Amino-2-methyl-5-(phosphooxymethyl)pyrimidine. ATP + 4-Amino-5-hydroxymethyl-2-methylpyrimidine <=> ADP + 4-Amino-2-methyl-5-(phosphooxymethyl)pyrimidine (R03471, EC 2.7.1.49). Catalysed by hydroxymethylpyrimidine/phosphomethylpyrimidine kinase: JMA_10730.
* 5-(2-Hydroxyethyl)-4-methylthiazole => 4-Methyl-5-(2-phosphooxyethyl)thiazole. ATP + 5-(2-Hydroxyethyl)-4-methylthiazole <=> ADP + 4-Methyl-5-(2-phosphooxyethyl)thiazole (R04448, EC 2.7.1.50). Catalysed by hydroxyethylthiazole kinase: JMA_10720.
* Enzyme N6-(dihydrolipoyl)lysine <=> Enzyme N6-(lipoyl)lysine. Enzyme N6-(dihydrolipoyl)lysine + NAD+ <=> Enzyme N6-(lipoyl)lysine + NADH + H+ (R07618, EC 1.8.1.4). Catalysed by dihydrolipoyl dehydrogenase: JMA_09050, JMA_15240, JMA_20790.
* Pyridoxal <=> Pyridoxal phosphate. ATP + Pyridoxal <=> ADP + Pyridoxal phosphate (R00174, EC 2.7.1.35). Catalysed by pyridoxine kinase: JMA_31120.
* L-Methionine => S-Adenosyl-L-methionine. Orthophosphate + Diphosphate + S-Adenosyl-L-methionine <=> ATP + L-Methionine + H2O (R00177, EC 2.5.1.6). Catalysed by S-adenosylmethionine synthetase: JMA_25350.
* Nicotinate => Nicotinate D-ribonucleotide. Nicotinate D-ribonucleotide + Diphosphate + ADP + Orthophosphate <=> Nicotinate + 5-Phospho-alpha-D-ribose 1-diphosphate + ATP + H2O + H+ (R01724, EC 6.3.4.21). Catalysed by nicotinate phosphoribosyltransferase: JMA_11010.
* Cob(I)alamin => Cobamide coenzyme. ATP + Cob(I)alamin <=> Triphosphate + Cobamide coenzyme (R01492, EC 2.5.1.17). Catalysed by cob(I)alamin adenosyltransferase: JMA_30650.
* Pyridoxine <=> Pyridoxine phosphate. ATP + Pyridoxine <=> ADP + Pyridoxine phosphate (R01909, EC 2.7.1.35). Catalysed by pyridoxine kinase: JMA_31120.
* 3-(4-Hydroxyphenyl)pyruvate => Homogentisate. 3-(4-Hydroxyphenyl)pyruvate + Oxygen <=> Homogentisate + CO2 (R02521, EC 1.13.11.27). Catalysed by 4-hydroxyphenylpyruvate dioxygenase: JMA_35960.
* L-Cysteine => [Enzyme]-S-sulfanylcysteine. [Enzyme]-cysteine + L-Cysteine <=> [Enzyme]-S-sulfanylcysteine + L-Alanine (R07460, EC 2.8.1.7). Catalysed by cysteine desulfurase: JMA_22960, JMA_24610.
* Octanoic acid => [Lipoyl-carrier protein E2]-N6-octanoyl-L-lysine. ATP + Octanoic acid + Lipoyl-carrier protein E2 <=> [Lipoyl-carrier protein E2]-N6-octanoyl-L-lysine + AMP + Diphosphate (R12429, EC 6.3.1.20). Catalysed by lipoate---protein ligase: JMA_13560.
* 7,8-Dihydrobiopterin => Tetrahydrobiopterin. Tetrahydrobiopterin + NADP+ <=> 7,8-Dihydrobiopterin + NADPH + H+ (R11765, EC 1.5.1.3). Catalysed by dihydrofolate reductase: JMA_19180, JMA_42480.
* THF-polyglutamate <=> THF-polyglutamate. ATP + THF-polyglutamate(n) + L-Glutamate <=> ADP + Orthophosphate + THF-polyglutamate(n+1) (R04241, EC 6.3.2.17). Catalysed by dihydrofolate synthase / folylpolyglutamate synthase: JMA_23550.

Modules complete in this genome:
* Riboflavin biosynthesis, plants and bacteria, GTP => riboflavin/FMN/FAD (M00125)
* Tetrahydrofolate biosynthesis, GTP => THF (M00126)
* Adenine ribonucleotide biosynthesis, IMP => ADP,ATP (M00049)
* Pyrimidine ribonucleotide biosynthesis, UMP => UDP/UTP,CDP/CTP (M00052)
* C1-unit interconversion, prokaryotes (M00140)
* NAD biosynthesis, aspartate => quinolinate => NAD (M00115)
* Menaquinone biosynthesis, chorismate (+ polyprenyl-PP) => menaquinol (M00116)
* Pantothenate biosynthesis, valine/L-aspartate => pantothenate (M00119)
* Coenzyme A biosynthesis, pantothenate => CoA (M00120)
* Siroheme biosynthesis, glutamyl-tRNA => siroheme (M00846)
* Lipoic acid biosynthesis, animals and bacteria, octanoyl-ACP => dihydrolipoyl-H => dihydrolipoyl-E2 (M00883)
* Molybdenum cofactor biosynthesis, GTP => molybdenum cofactor (M00880)
* Heme biosynthesis, bacteria, glutamyl-tRNA => coproporphyrin III => heme (M00926)
* Pyridoxal phosphate biosynthesis, R5P + glyceraldehyde-3P + glutamine => pyridoxal-P (M00916)
